One subsystem of KBase model GCF_000016065.1, a genome-scale metabolic model of Shewanella loihica PV-4: 17 reactions and 14 genes.
The model file names no subsystems; reactions are grouped by the subsystem or pathway that their identifiers have in BiGG, VMH, KEGG or MetaCyc, so a group may be only a fragment of its pathway.

reaction | equation | compartment | EC | gene rule | PMID
acetyl-CoA:L-serine O-acetyltransferase | Acetyl-CoA + L-Serine => CoA + O-Acetyl-L-serine | cytosol | 2.3.1.30 | SHEW_RS12000 | -
O3-acetyl-L-serine:hydrogen-sulfide 2-amino-2-carboxyethyltransferase | H2S + O-Acetyl-L-serine => Acetate + L-Cysteine | cytosol | 2.5.1.47, 2.5.1.65 | SHEW_RS12340 | -
O-Acetyl-L-homoserine succinate-lyase (adding cysteine) | L-Cysteine + O-Acetyl-L-homoserine <=> Acetate + H+ + Cystathionine | cytosol | 2.5.1.48 | SHEW_RS02665 | -
L-Cysteine hydrogen-sulfide-lyase (deaminating; pyruvate-forming) | H2O + L-Cysteine => NH3 + Pyruvate + H+ + H2S | cytosol | 4.1.99.1, 4.4.1.1, 4.4.1.28 | SHEW_RS09240 | -
O4-succinyl-L-homoserine:hydrogen sulfide S-(3-amino-3-carboxypropyl)transferase | H2S + O-Succinyl-L-homoserine => Succinate + Homocysteine | cytosol | 2.5.1.-, 2.5.1.48 | SHEW_RS14010 | -
5-Methyltetrahydropteroyltri-L-glutamate:L-homocysteine S-methyltransferase | Homocysteine + 5-Methyltetrahydropteroyltri-L-glutamate <=> L-Methionine + Tetrahydropteroyltri-L-glutamate | cytosol | 2.1.1.14 | SHEW_RS15460 | -
ATP:L-methionine S-adenosyltransferase | H2O + ATP + L-Methionine => Phosphate + PPi + S-Adenosyl-L-methionine + H+ | cytosol | 2.5.1.6 | SHEW_RS03865 | -
S-adenosyl-L-methionine carboxy-lyase [(5-deoxy-5-adenosyl)(3-aminopropyl)methylsulfonium-forming] | S-Adenosyl-L-methionine + H+ => CO2 + S-Adenosylmethioninamine | cytosol | 4.1.1.50 | SHEW_RS08400 | -
S-Adenosylmethioninamine:putrescine 3-aminopropyltransferase | Putrescine + S-Adenosylmethioninamine => H+ + 5-Methylthioadenosine + Spermidine | cytosol | 2.5.1.16 | SHEW_RS03215 | -
Methylthioadenosine methylthioribohydrolase | H2O + 5-Methylthioadenosine <=> Adenine + 5-Methylthio-D-ribose | cytosol | 3.2.2.16, 3.2.2.9 | SHEW_RS05300 | -
S-Adenosyl-L-homocysteine homocysteinylribohydrolase | H2O + S-Adenosyl-homocysteine <=> Adenine + S-Ribosylhomocysteine | cytosol | 3.2.2.9 | SHEW_RS05300 | -
L-methionine:oxidized-thioredoxin S-oxidoreductase | H2O + L-Methionine + trdox <=> L-Methionine S-oxide + trdrd | cytosol | 1.8.4.13, 1.8.4.14 | SHEW_RS08260 and SHEW_RS09950 | -
O-acetyl-L-homoserine acetate-lyase (L-homocysteine forming) | H2S2O3 + O-Acetyl-L-homoserine + trdrd => Acetate + H+ + Sulfite + Homocysteine + trdox | cytosol | - | SHEW_RS14010 | -
5-Methyltetrahydrofolate:L-homocysteine S-methyltransferase | Homocysteine + 5-Methyltetrahydrofolate <=> L-Methionine + Tetrahydrofolate | cytosol | 2.1.1.13 | SHEW_RS03655 | -
O-acetyl-L-homoserine:hydrogen sulfide S-(3-amino-3-carboxypropyl)transferase | H2S + O-Acetyl-L-homoserine => Acetate + Homocysteine | cytosol | 2.5.1.49, 4.2.99.10 | SHEW_RS14010 | -
Succinyl-CoA:L-homoserine O-succinyltransferase | Succinyl-CoA + L-Homoserine => CoA + O-Succinyl-L-homoserine | cytosol | 2.3.1.46 | SHEW_RS13205 | -
O-Succinyl-L-homoserine succinate-lyase (deaminating; 2-oxobutanoate-forming) | H2O + O-Succinyl-L-homoserine => NH3 + Succinate + H+ + 2-Oxobutyrate | cytosol | 2.5.1.48, 4.3.1.- | SHEW_RS02665 | -

Genes: SHEW_RS12000, SHEW_RS05300, SHEW_RS12340, SHEW_RS14010, SHEW_RS15460, SHEW_RS09240, SHEW_RS03865, SHEW_RS02665, SHEW_RS08260, SHEW_RS09950, SHEW_RS03655, SHEW_RS03215, SHEW_RS13205, SHEW_RS08400

Subsystem: Cysteine and methionine metabolism